Organism: Mus musculus
Category: Metabolic

Description
A triglyceride (TG, triacylglycerol, TAG, or triacylglyceride) is an ester derived from glycerol and three fatty acids. Triglycerides are the main constituents of body fat in humans and other animals, as well as vegetable fat. They are also present in the blood to enable the bidirectional transference of adipose fat and blood glucose from the liver, and are a major component of human skin oils (Wikipedia). De novo biosynthesis of triglycerides is also known as the phosphatidic acid pathway, and it is mainly associated with the liver and adipose tissue. All membrane-localized enzymes are coloured dark green in the image. First, dihydroxyacetone phosphate (or glycerone phosphate) from glycolysis is used by the cytosolic enzyme glycerol-3-phosphate dehydrogenase [NAD(+)] to synthesize sn-glycerol 3-phosphate. Second, the mitochondrial outer membrane enzyme glycerol-3-phosphate acyltransferase esterifies an acyl-group to the sn-1 position of sn-glycerol 3-phosphate to form 1-acyl-sn-glycerol 3-phosphate (lysophosphatidic acid or LPA). The next three steps are localized to the endoplasmic reticulum membrane. The enzyme 1-acyl-sn-glycerol-3-phosphate acyltransferase converts LPA into phosphatidic acid (1,2-diacyl-sn-glycerol 3-phosphate) by esterifying an acyl-group to the sn-2 position of the glycerol backbone. Next, magnesium-dependent phosphatidate phosphatase catalyzes the conversion of phosphatidic acid into diacylglycerol. Last, the enzyme diacylglycerol O-acyltransferase synthesizes triacylglycerol from diacylglycerol and a fatty acyl-CoA.

Steps
1. NADH + Dihydroxyacetone phosphate + Hydrogen Ion => NAD + Glycerol 3-phosphate; catalysed by Glycerol-3-phosphate dehydrogenase [NAD(+)], cytoplasmic (Gpd1)
2. Eicosadienoyl-CoA + Glycerol 3-phosphate => Coenzyme A + LPA(20:2(11Z,14Z)/0:0); catalysed by Glycerol-3-phosphate acyltransferase 1, mitochondrial (Gpam)
3. Transport: LPA(20:2(11Z,14Z)/0:0) [Mitochondrial Outer Membrane] => LPA(20:2(11Z,14Z)/0:0) [Endoplasmic Reticulum Membrane]
4. Docosahexaenoyl-CoA + LPA(20:2(11Z,14Z)/0:0) => Coenzyme A + PA(20:2(11Z,14Z)/22:6(4Z,7Z,10Z,13Z,16Z,19Z)); catalysed by 1-acyl-sn-glycerol-3-phosphate acyltransferase beta (Agpat2)
5. Water + PA(20:2(11Z,14Z)/22:6(4Z,7Z,10Z,13Z,16Z,19Z)) => DG(20:2(11Z,14Z)/22:6(4Z,7Z,10Z,13Z,16Z,19Z)/0:0) + Phosphate; catalysed by Phosphatidate phosphatase LPIN1 (Lpin1)
6. Nervonoyl-CoA + DG(20:2(11Z,14Z)/22:6(4Z,7Z,10Z,13Z,16Z,19Z)/0:0) => Coenzyme A + TG(20:2(11Z,14Z)/22:6(4Z,7Z,10Z,13Z,16Z,19Z)/24:1(15Z)); catalysed by Diacylglycerol O-acyltransferase 1 (Dgat1)

Linked pathways
Glycolysis via Dihydroxyacetone phosphate

Proteins
Diacylglycerol O-acyltransferase 1 (Dgat1, Q9Z2A7); Glycerol-3-phosphate acyltransferase 1, mitochondrial (Gpam, Q61586); Phosphatidate phosphatase LPIN1 (Lpin1, Q91ZP3); 1-acyl-sn-glycerol-3-phosphate acyltransferase beta (Agpat2, Q8K3K7); Glycerol-3-phosphate dehydrogenase [NAD(+)], cytoplasmic (Gpd1, P13707)

Metabolites
Coenzyme A; DG(20:2(11Z,14Z)/22:6(4Z,7Z,10Z,13Z,16Z,19Z)/0:0); Dihydroxyacetone phosphate; Docosahexaenoyl-CoA; Eicosadienoyl-CoA; Glycerol 3-phosphate; Hydrogen Ion; LPA(20:2(11Z,14Z)/0:0); NAD; NADH; Nervonoyl-CoA; PA(20:2(11Z,14Z)/22:6(4Z,7Z,10Z,13Z,16Z,19Z)); Phosphate; TG(20:2(11Z,14Z)/22:6(4Z,7Z,10Z,13Z,16Z,19Z)/24:1(15Z)); Water

References
PMID 8944226

Pathway: De Novo Triacylglycerol Biosynthesis TG(20:2(11Z,14Z)/22:6(4Z,7Z,10Z,13Z,16Z,19Z)/24:1(15Z)) (SMP0067840, PW068850)